One subsystem of filtered-Reactions.tbl (DriesClose/Validation-PaRMMoSaHN), a genome-scale metabolic model of an organism or community that the file does not name: 3 reactions and 3 genes.

1. Maltose alpha-D-glucosylmutase, EC 5.4.99.16
   Maltose ⇌ TRHL  (cytosol)
   Genes: OCPOBL_04625 or OCPOBL_20010 or OCPOBL_22985

2. Maltose alpha-D-glucosylmutase, EC 5.4.99.16
   alpha-Maltose ⇌ TRHL  (cytosol)
   Genes: OCPOBL_04625 or OCPOBL_20010 or OCPOBL_22985

3. Maltose alpha-D-glucosylmutase, EC 5.4.99.16
   beta-Maltose ⇌ TRHL  (cytosol)
   Genes: OCPOBL_04625 or OCPOBL_20010 or OCPOBL_22985

Genes: OCPOBL_04625, OCPOBL_20010, OCPOBL_22985

Subsystem: trehalose biosynthesis IV